Bacterial secretion system - Sphingobium sp. MI1205
KEGG pathway spmi03070
Organism: Sphingobium sp. MI1205 (Prokaryotes > Bacteria > Alphaproteobacteria > Sphingobium)
Projected from a reference pathway through KEGG orthologs, so not all of it need apply to this organism.
Class: Environmental Information Processing > Membrane transport

Genes:
K663_01190: TolC family type I secretion outer membrane protein [K12340]
K663_08680: TolC family type I secretion outer membrane protein [K12340]
K663_04380: type I secretion outer membrane protein TolC family [K12340]
K663_10610: type II secretion system protein D [K02453]
K663_10615: type II secretory pathway component PulC [K02452]
K663_10600: type II secretory pathway component PulF [K02455]
K663_10595: type II secretory pathway pseudopilin PulG [K02456]
K663_10590: general secretion pathway protein H [K02457]
K663_10585: type II secretory pathway component PulI [K02458]
K663_10580: general secretion pathway protein J [K02459]
K663_10575: type II secretory pathway component PulK [K02460]
K663_10570: type II secretory pathway component PulL [K02461]
K663_10565: type II secretory pathway component PulM [K02462]
K663_10605: type II secretory pathway ATPase PulE [K02454; EC 7.4.2.8]
secD (K663_15270): preprotein translocase subunit SecD [K03072]
K663_15265: protein-export membrane protein SecF [K03074]
K663_11845: preprotein translocase subunit SecE [K03073]
K663_05635: preprotein translocase subunit SecG [K03075]
secY (K663_15105): preprotein translocase subunit SecY [K03076]
K663_15275: preprotein translocase subunit YajC [K03210]
K663_02945: membrane protein insertase [K03217]
K663_07610: preprotein translocase subunit SecA [K03070; EC 7.4.2.8]
K663_13950: signal recognition particle-docking protein FtsY [K03110]
K663_14285: preprotein translocase SecB subunit [K03071]
K663_13930: signal recognition particle protein [K03106; EC 3.6.5.4]
tatA (K663_12150): twin arginine translocase protein A [K03116]
K663_12145: twin-arginine translocation protein TatB subunit [K03117]
K663_12140: Sec-independent protein translocase subunit TatC [K03118]
K663_22793: VirB1 type IV secretion protein [K03194]
K663_22783: VirB3 type IV secretion protein [K03198]
K663_22773: VirB5 type IV secretion protein [K03200]
K663_22753: VirB9 type IV secretion protein [K03204]
K663_22763: VirB6 type IV secretion protein [K03201]
K663_22758: VirB8 type IV secretion protein [K03203]
K663_22748: VirB10 type IV secretion protein [K03195]
K663_22778: VirB4 type IV secretion protein [K03199; EC 7.4.2.8]
K663_22743: VirB11 type IV secretion protein [K03196; EC 7.4.2.8]
K663_09545: conjugal transfer coupling protein TraG [K03205; EC 7.4.2.8]
K663_15910: conjugal transfer coupling protein TraG [K03205; EC 7.4.2.8]
K663_12655: conjugal transfer coupling protein TraG [K03205; EC 7.4.2.8]
K663_22298: conjugal transfer protein TraG [K03205; EC 7.4.2.8]
K663_22738: VirD4 type IV secration protein [K03205; EC 7.4.2.8]
